A KEGG organism pathway
Organism: Pseudonocardia sp. AL041005-10 (Prokaryotes > Bacteria > Actinomycetota > Pseudonocardia)
Derived from the reference map by orthology, which does not show that the pathway is active here.

## Reaction sequence 1 (genes listed for only part of it)
1. Catechol => cis,cis-Muconate. Catechol + Oxygen <=> cis,cis-Muconate (R00817, EC 1.13.11.1). Catalysed by catechol 1,2-dioxygenase: WY02_09465.
2. cis,cis-Muconate <=> (S)-5-Oxo-2,5-dihydrofuran-2-acetate. Reaction R06989. No gene is listed for this step.
3. (S)-5-Oxo-2,5-dihydrofuran-2-acetate <=> 2-Oxo-2,3-dihydrofuran-5-acetate (R06990, EC 5.3.3.4). Catalysed by muconolactone D-isomerase: WY02_26760.
4. 2-Oxo-2,3-dihydrofuran-5-acetate => 3-Oxoadipate. 2-Oxo-2,3-dihydrofuran-5-acetate + H2O <=> 3-Oxoadipate (R02991, EC 3.1.1.24). Catalysed by 3-oxoadipate enol-lactonase: WY02_14980.

## Further reactions
  2-Hydroxycyclohexane-1-carbonyl-CoA => 2-Oxocyclohexane-1-carbonyl-CoA. 2-Hydroxycyclohexane-1-carbonyl-CoA + NAD+ <=> 2-Oxocyclohexane-1-carbonyl-CoA + NADH + H+ (R05582, EC 1.1.1.-). Catalysed by 2-hydroxycyclohexanecarboxyl-CoA dehydrogenase: WY02_27010.
  2-Hydroxy-2,4-pentadienoate => 4-Hydroxy-2-oxopentanoate. 2-Hydroxy-2,4-pentadienoate + H2O <=> 4-Hydroxy-2-oxopentanoate (R02601, EC 4.2.1.80). Catalysed by 2-keto-4-pentenoate hydratase: WY02_18910.
  2-Hydroxymuconate <=> gamma-Oxalocrotonate (R03966, EC 5.3.2.6). Catalysed by 4-oxalocrotonate tautomerase: WY02_25935.
  Benzene-1,2,4-triol => 3-Hydroxy-cis,cis-muconate. Benzene-1,2,4-triol + Oxygen <=> 3-Hydroxy-cis,cis-muconate (R04061, EC 1.13.11.37). Catalysed by hydroxyquinol 1,2-dioxygenase: WY02_04130.
  3-Oxoadipyl-CoA => Succinyl-CoA + Acetyl-CoA. Succinyl-CoA + Acetyl-CoA <=> CoA + 3-Oxoadipyl-CoA (R00829, EC 2.3.1.16). Catalysed by acetyl-CoA acyltransferase: WY02_22790, WY02_09370, WY02_04970.
  3,4-Dihydroxybenzoate => 3-Carboxy-cis,cis-muconate. 3,4-Dihydroxybenzoate + Oxygen <=> 3-Carboxy-cis,cis-muconate (R01631, EC 1.13.11.3). Catalysed by protocatechuate 3,4-dioxygenase, alpha subunit: WY02_22675; protocatechuate 3,4-dioxygenase, beta subunit: WY02_22670.
  3-Carboxy-cis,cis-muconate => 2-Carboxy-2,5-dihydro-5-oxofuran-2-acetate. 2-Carboxy-2,5-dihydro-5-oxofuran-2-acetate <=> 3-Carboxy-cis,cis-muconate (R03307, EC 5.5.1.2). Catalysed by 3-carboxy-cis,cis-muconate cycloisomerase: WY02_06845.
  2-Carboxy-2,5-dihydro-5-oxofuran-2-acetate <=> 2-Oxo-2,3-dihydrofuran-5-acetate. 2-Carboxy-2,5-dihydro-5-oxofuran-2-acetate <=> 2-Oxo-2,3-dihydrofuran-5-acetate + CO2 (R03470, EC 4.1.1.44). Catalysed by 4-carboxymuconolactone decarboxylase: WY02_22290, WY02_22480, WY02_14195.
  3,4-Dihydroxybenzoate => 4-Carboxy-2-hydroxymuconate semialdehyde. 3,4-Dihydroxybenzoate + Oxygen <=> 4-Carboxy-2-hydroxymuconate semialdehyde (R01632, EC 1.13.11.8). Catalysed by protocatechuate 4,5-dioxygenase, beta chain: WY02_25080.
  Parapyruvate => Pyruvate. Parapyruvate <=> 2 Pyruvate (R00008, EC 4.1.3.17). Catalysed by 4-hydroxy-4-methyl-2-oxoglutarate aldolase: WY02_09710, WY02_25105.
  Benzoyl-CoA => 2,3-Epoxy-2,3-dihydrobenzoyl-CoA. Benzoyl-CoA + NADPH + H+ + Oxygen <=> 2,3-Epoxy-2,3-dihydrobenzoyl-CoA + NADP+ + H2O (R09555, EC 1.14.13.208). Catalysed by benzoyl-CoA 2,3-epoxidase subunit B: WY02_22245.
  3-Hydroxypimeloyl-CoA => 3-Oxopimeloyl-CoA. 3-Hydroxypimeloyl-CoA + NAD+ <=> 3-Oxopimeloyl-CoA + NADH + H+ (R05305, EC 1.1.1.35). Catalysed by 3-hydroxyacyl-CoA dehydrogenase / enoyl-CoA hydratase / 3-hydroxybutyryl-CoA epimerase: WY02_19460.
  3-Oxopimeloyl-CoA => Glutaryl-CoA. 3-Oxopimeloyl-CoA + CoA <=> Glutaryl-CoA + Acetyl-CoA (R05586, EC 2.3.1.16). Catalysed by acetyl-CoA acyltransferase: WY02_22790, WY02_09370, WY02_04970.
  Crotonoyl-CoA => (S)-3-Hydroxybutanoyl-CoA. (S)-3-Hydroxybutanoyl-CoA <=> Crotonoyl-CoA + H2O (R03026, EC 4.2.1.17). Catalysed by enoyl-CoA hydratase: WY02_12865, WY02_10580; 3-hydroxyacyl-CoA dehydrogenase / enoyl-CoA hydratase / 3-hydroxybutyryl-CoA epimerase: WY02_19460.
  (S)-3-Hydroxybutanoyl-CoA => Acetoacetyl-CoA. (S)-3-Hydroxybutanoyl-CoA + NADP+ <=> Acetoacetyl-CoA + NADPH + H+ (R01976, EC 1.1.1.157). Catalysed by 3-hydroxybutyryl-CoA dehydrogenase: WY02_08040, WY02_19665, WY02_10730.
  Acetoacetyl-CoA => Acetyl-CoA. 2 Acetyl-CoA <=> CoA + Acetoacetyl-CoA (R00238, EC 2.3.1.16, 2.3.1.9). Catalysed by acetyl-CoA C-acetyltransferase: WY02_07980, WY02_26555, WY02_09375, WY02_14580, WY02_14790, WY02_19455, WY02_10705, WY02_20885; acetyl-CoA acyltransferase: WY02_22790, WY02_09370, WY02_04970.
  4-Methoxybenzoate => 4-Hydroxybenzoate. 4-Methoxybenzoate + Reduced acceptor + Oxygen <=> 4-Hydroxybenzoate + Formaldehyde + Acceptor + H2O (R01306, EC 1.14.99.15). Catalysed by 4-methoxybenzoate monooxygenase (O-demethylating): WY02_26855.
  (1E)-4-Oxobut-1-ene-1,2,4-tricarboxylate => 4-Carboxy-4-hydroxy-2-oxoadipate. 4-Carboxy-4-hydroxy-2-oxoadipate <=> (1E)-4-Oxobut-1-ene-1,2,4-tricarboxylate + H2O (R04478, EC 4.2.1.83). Catalysed by 4-oxalomesaconate hydratase: WY02_25110.
  4-Carboxy-4-hydroxy-2-oxoadipate <=> Oxaloacetate + Pyruvate (R00350, EC 4.1.3.17). Catalysed by 4-hydroxy-4-methyl-2-oxoglutarate aldolase: WY02_09710, WY02_25105.
  Benzoate => (1R,6S)-1,6-Dihydroxycyclohexa-2,4-diene-1-carboxylate. Benzoate + NADH + H+ + Oxygen <=> (1R,6S)-1,6-Dihydroxycyclohexa-2,4-diene-1-carboxylate + NAD+ (R05621, EC 1.14.12.10). Catalysed by benzoate/toluate 1,2-dioxygenase subunit beta: WY02_09515.
  Benzoate => (1R,6S)-1,6-Dihydroxycyclohexa-2,4-diene-1-carboxylate. Benzoate + NADPH + H+ + Oxygen <=> (1R,6S)-1,6-Dihydroxycyclohexa-2,4-diene-1-carboxylate + NADP+ (R05622, EC 1.14.12.10). Catalysed by benzoate/toluate 1,2-dioxygenase subunit beta: WY02_09515.

Name of this pathway: Benzoate degradation - Pseudonocardia sp. AL041005-10
KEGG pathway psea00362
Class: Metabolism > Xenobiotics biodegradation and metabolism
